# Porphyrin metabolism - Enterococcus faecalis DENG1
KEGG pathway efn00860
Organism: Enterococcus faecalis DENG1 (Prokaryotes > Bacteria > Bacilli > Enterococcus)
Derived from the reference map by orthology, which does not show that the pathway is active here.
Class: Metabolism > Metabolism of cofactors and vitamins

Porphyrins are a group of chemical compounds with the backbone ring structure consisting of four linked pyrrole units. Metal complexes of porphyrins, as well as those of corrinoids with the one-carbon shorter ring structure, play important biological roles. They include iron-containing heme, magnesium-containing chlorophyll, nickel-containing coenzyme F430 and cobalt-containing cobamide (such as vitamin B12 coenzyme) as shown in this map.

Reactions
* Coproporphyrinogen III => Protoporphyrinogen IX. Coproporphyrinogen III + 2 S-Adenosyl-L-methionine <=> Protoporphyrinogen IX + 2 CO2 + 2 L-Methionine + 2 5'-Deoxyadenosine (R06895, EC 1.3.98.3). Catalysed by oxygen-independent coproporphyrinogen III oxidase: hemN (DENG_01457).
* Cob(II)yrinate a,c diamide => Adenosyl cobyrinate a,c diamide. 2 ATP + 2 Cob(II)yrinate a,c diamide + [Reduced NADPH---hemoprotein reductase] <=> 2 Triphosphate + 2 Adenosyl cobyrinate a,c diamide + [Oxidized NADPH---hemoprotein reductase] (R12184, EC 2.5.1.17). Catalysed by cob(I)alamin adenosyltransferase: DENG_01809.
* Cob(I)yrinate a,c diamide => Adenosyl cobyrinate a,c diamide. Cob(I)yrinate a,c diamide + ATP <=> Adenosyl cobyrinate a,c diamide + Triphosphate (R05220, EC 2.5.1.17). Catalysed by cob(I)alamin adenosyltransferase: DENG_01809.
* Cob(I)alamin => Cobamide coenzyme. ATP + Cob(I)alamin <=> Triphosphate + Cobamide coenzyme (R01492, EC 2.5.1.17). Catalysed by cob(I)alamin adenosyltransferase: DENG_01809.
* Cobinamide => Adenosyl cobinamide. ATP + Cobinamide <=> Triphosphate + Adenosyl cobinamide (R07268, EC 2.5.1.17). Catalysed by cob(I)alamin adenosyltransferase: DENG_01809.
